Pathway: Fatty acid metabolism - Providencia alcalifaciens
KEGG pathway pala01212
Organism: Providencia alcalifaciens (Prokaryotes > Bacteria > Enterobacteria > Providencia)
Derived from the reference map by orthology, which does not show that the pathway is active here.
Class: Pathway map

[Fatty acid biosynthesis, elongation (module M00083, complete in this genome)]
Step 1: Acetyl-[acyl-carrier protein] + Malonyl-[acyl-carrier protein] => Acetoacetyl-[acp]. Acetyl-[acyl-carrier protein] + Malonyl-[acyl-carrier protein] <=> Acetoacetyl-[acp] + CO2 + Acyl-carrier protein (R04355, EC 2.3.1.179, 2.3.1.41). Catalysed by 3-oxoacyl-[acyl-carrier-protein] synthase I: CO695_11585; 3-oxoacyl-[acyl-carrier-protein] synthase II: fabF (CO695_12610).
Step 2: Acetoacetyl-[acp] => (3R)-3-Hydroxybutanoyl-[acyl-carrier protein]. (3R)-3-Hydroxybutanoyl-[acyl-carrier protein] + NADP+ <=> Acetoacetyl-[acp] + NADPH + H+ (R04533, EC 1.1.1.100). Catalysed by 3-oxoacyl-[acyl-carrier protein] reductase: fabG (CO695_12600), CO695_12740.
Step 3: (3R)-3-Hydroxybutanoyl-[acyl-carrier protein] => But-2-enoyl-[acyl-carrier protein]. (3R)-3-Hydroxybutanoyl-[acyl-carrier protein] <=> But-2-enoyl-[acyl-carrier protein] + H2O (R04428, EC 4.2.1.59). Catalysed by 3-hydroxyacyl-[acyl-carrier protein] dehydratase / trans-2-decenoyl-[acyl-carrier protein] isomerase: CO695_17230; 3-hydroxyacyl-[acyl-carrier-protein] dehydratase: fabZ (CO695_08750).
Step 4: But-2-enoyl-[acyl-carrier protein] => Butyryl-[acp]. Butyryl-[acp] + NAD+ <=> But-2-enoyl-[acyl-carrier protein] + NADH + H+ (R04429, EC 1.3.1.9). Catalysed by enoyl-[acyl-carrier protein] reductase / trans-2-enoyl-CoA reductase (NAD+): CO695_16265.
Step 5: Butyryl-[acp] + Malonyl-[acyl-carrier protein] => 3-Oxohexanoyl-[acp]. Butyryl-[acp] + Malonyl-[acyl-carrier protein] <=> 3-Oxohexanoyl-[acp] + CO2 + Acyl-carrier protein (R04952, EC 2.3.1.179, 2.3.1.41). Catalysed by 3-oxoacyl-[acyl-carrier-protein] synthase I: CO695_11585; 3-oxoacyl-[acyl-carrier-protein] synthase II: fabF.
Step 6: 3-Oxohexanoyl-[acp] => (3R)-3-Hydroxyhexanoyl-[acyl-carrier protein]. (3R)-3-Hydroxyhexanoyl-[acyl-carrier protein] + NADP+ <=> 3-Oxohexanoyl-[acp] + NADPH + H+ (R04953, EC 1.1.1.100). Catalysed by 3-oxoacyl-[acyl-carrier protein] reductase: fabG, CO695_12740.
Step 7: (3R)-3-Hydroxyhexanoyl-[acyl-carrier protein] => trans-Hex-2-enoyl-[acp]. (3R)-3-Hydroxyhexanoyl-[acyl-carrier protein] <=> trans-Hex-2-enoyl-[acp] + H2O (R04954, EC 4.2.1.59). Catalysed by 3-hydroxyacyl-[acyl-carrier protein] dehydratase / trans-2-decenoyl-[acyl-carrier protein] isomerase: CO695_17230; 3-hydroxyacyl-[acyl-carrier-protein] dehydratase: fabZ.
Step 8: trans-Hex-2-enoyl-[acp] => Hexanoyl-[acp]. Hexanoyl-[acp] + NAD+ <=> trans-Hex-2-enoyl-[acp] + NADH + H+ (R04955, EC 1.3.1.9). Catalysed by enoyl-[acyl-carrier protein] reductase / trans-2-enoyl-CoA reductase (NAD+): CO695_16265.
Step 9: Hexanoyl-[acp] + Malonyl-[acyl-carrier protein] => 3-Oxooctanoyl-[acp]. Hexanoyl-[acp] + Malonyl-[acyl-carrier protein] <=> 3-Oxooctanoyl-[acp] + CO2 + Acyl-carrier protein (R04957, EC 2.3.1.179, 2.3.1.41). Catalysed by 3-oxoacyl-[acyl-carrier-protein] synthase I: CO695_11585; 3-oxoacyl-[acyl-carrier-protein] synthase II: fabF.
Step 10: 3-Oxooctanoyl-[acp] => (3R)-3-Hydroxyoctanoyl-[acyl-carrier protein]. (3R)-3-Hydroxyoctanoyl-[acyl-carrier protein] + NADP+ <=> 3-Oxooctanoyl-[acp] + NADPH + H+ (R04536, EC 1.1.1.100). Catalysed by 3-oxoacyl-[acyl-carrier protein] reductase: fabG, CO695_12740.
Step 11: (3R)-3-Hydroxyoctanoyl-[acyl-carrier protein] => trans-Oct-2-enoyl-[acp]. (3R)-3-Hydroxyoctanoyl-[acyl-carrier protein] <=> trans-Oct-2-enoyl-[acp] + H2O (R04537, EC 4.2.1.59). Catalysed by 3-hydroxyacyl-[acyl-carrier protein] dehydratase / trans-2-decenoyl-[acyl-carrier protein] isomerase: CO695_17230; 3-hydroxyacyl-[acyl-carrier-protein] dehydratase: fabZ.
Step 12: trans-Oct-2-enoyl-[acp] => Octanoyl-[acp]. Octanoyl-[acp] + NAD+ <=> trans-Oct-2-enoyl-[acp] + NADH + H+ (R04958, EC 1.3.1.9). Catalysed by enoyl-[acyl-carrier protein] reductase / trans-2-enoyl-CoA reductase (NAD+): CO695_16265.
Step 13: Octanoyl-[acp] + Malonyl-[acyl-carrier protein] => 3-Oxodecanoyl-[acp]. Octanoyl-[acp] + Malonyl-[acyl-carrier protein] <=> 3-Oxodecanoyl-[acp] + CO2 + Acyl-carrier protein (R04960, EC 2.3.1.179, 2.3.1.41). Catalysed by 3-oxoacyl-[acyl-carrier-protein] synthase I: CO695_11585; 3-oxoacyl-[acyl-carrier-protein] synthase II: fabF.
Step 14: 3-Oxodecanoyl-[acp] => (3R)-3-Hydroxydecanoyl-[acyl-carrier protein]. (3R)-3-Hydroxydecanoyl-[acyl-carrier protein] + NADP+ <=> 3-Oxodecanoyl-[acp] + NADPH (R04534, EC 1.1.1.100). Catalysed by 3-oxoacyl-[acyl-carrier protein] reductase: fabG, CO695_12740.
Step 15: (3R)-3-Hydroxydecanoyl-[acyl-carrier protein] => trans-Dec-2-enoyl-[acp]. (3R)-3-Hydroxydecanoyl-[acyl-carrier protein] <=> trans-Dec-2-enoyl-[acp] + H2O (R04535, EC 4.2.1.59). Catalysed by 3-hydroxyacyl-[acyl-carrier protein] dehydratase / trans-2-decenoyl-[acyl-carrier protein] isomerase: CO695_17230; 3-hydroxyacyl-[acyl-carrier-protein] dehydratase: fabZ.
Step 16: trans-Dec-2-enoyl-[acp] => Decanoyl-[acp]. Decanoyl-[acp] + NAD+ <=> trans-Dec-2-enoyl-[acp] + NADH + H+ (R04961, EC 1.3.1.9). Catalysed by enoyl-[acyl-carrier protein] reductase / trans-2-enoyl-CoA reductase (NAD+): CO695_16265.
Step 17: Decanoyl-[acp] + Malonyl-[acyl-carrier protein] => 3-Oxododecanoyl-[acp]. Decanoyl-[acp] + Malonyl-[acyl-carrier protein] <=> 3-Oxododecanoyl-[acp] + CO2 + Acyl-carrier protein (R04963, EC 2.3.1.179, 2.3.1.41). Catalysed by 3-oxoacyl-[acyl-carrier-protein] synthase I: CO695_11585; 3-oxoacyl-[acyl-carrier-protein] synthase II: fabF.
Step 18: 3-Oxododecanoyl-[acp] => (3R)-3-Hydroxydodecanoyl-[acyl-carrier protein]. (3R)-3-Hydroxydodecanoyl-[acyl-carrier protein] + NADP+ <=> 3-Oxododecanoyl-[acp] + NADPH + H+ (R04964, EC 1.1.1.100). Catalysed by 3-oxoacyl-[acyl-carrier protein] reductase: fabG, CO695_12740.
Step 19: (3R)-3-Hydroxydodecanoyl-[acyl-carrier protein] => trans-Dodec-2-enoyl-[acp]. (3R)-3-Hydroxydodecanoyl-[acyl-carrier protein] <=> trans-Dodec-2-enoyl-[acp] + H2O (R04965, EC 4.2.1.59). Catalysed by 3-hydroxyacyl-[acyl-carrier protein] dehydratase / trans-2-decenoyl-[acyl-carrier protein] isomerase: CO695_17230; 3-hydroxyacyl-[acyl-carrier-protein] dehydratase: fabZ.
Step 20: trans-Dodec-2-enoyl-[acp] => Dodecanoyl-[acyl-carrier protein]. Dodecanoyl-[acyl-carrier protein] + NAD+ <=> trans-Dodec-2-enoyl-[acp] + NADH + H+ (R04724, EC 1.3.1.9). Catalysed by enoyl-[acyl-carrier protein] reductase / trans-2-enoyl-CoA reductase (NAD+): CO695_16265.
Step 21: Dodecanoyl-[acyl-carrier protein] + Malonyl-[acyl-carrier protein] => 3-Oxotetradecanoyl-[acp]. Dodecanoyl-[acyl-carrier protein] + Malonyl-[acyl-carrier protein] <=> 3-Oxotetradecanoyl-[acp] + CO2 + Acyl-carrier protein (R04726, EC 2.3.1.179, 2.3.1.41). Catalysed by 3-oxoacyl-[acyl-carrier-protein] synthase I: CO695_11585; 3-oxoacyl-[acyl-carrier-protein] synthase II: fabF.
Step 22: 3-Oxotetradecanoyl-[acp] => (3R)-3-Hydroxytetradecanoyl-[acyl-carrier protein]. (3R)-3-Hydroxytetradecanoyl-[acyl-carrier protein] + NADP+ <=> 3-Oxotetradecanoyl-[acp] + NADPH + H+ (R04566, EC 1.1.1.100). Catalysed by 3-oxoacyl-[acyl-carrier protein] reductase: fabG, CO695_12740.
Step 23: (3R)-3-Hydroxytetradecanoyl-[acyl-carrier protein] => trans-Tetradec-2-enoyl-[acp]. (3R)-3-Hydroxytetradecanoyl-[acyl-carrier protein] <=> trans-Tetradec-2-enoyl-[acp] + H2O (R04568, EC 4.2.1.59). Catalysed by 3-hydroxyacyl-[acyl-carrier protein] dehydratase / trans-2-decenoyl-[acyl-carrier protein] isomerase: CO695_17230; 3-hydroxyacyl-[acyl-carrier-protein] dehydratase: fabZ.
Step 24: trans-Tetradec-2-enoyl-[acp] => Tetradecanoyl-[acp]. Tetradecanoyl-[acp] + NAD+ <=> trans-Tetradec-2-enoyl-[acp] + NADH + H+ (R04966, EC 1.3.1.9). Catalysed by enoyl-[acyl-carrier protein] reductase / trans-2-enoyl-CoA reductase (NAD+): CO695_16265.
Step 25: Tetradecanoyl-[acp] + Malonyl-[acyl-carrier protein] => 3-Oxohexadecanoyl-[acp]. Tetradecanoyl-[acp] + Malonyl-[acyl-carrier protein] <=> 3-Oxohexadecanoyl-[acp] + CO2 + Acyl-carrier protein (R04968, EC 2.3.1.179, 2.3.1.41). Catalysed by 3-oxoacyl-[acyl-carrier-protein] synthase I: CO695_11585; 3-oxoacyl-[acyl-carrier-protein] synthase II: fabF.
Step 26: 3-Oxohexadecanoyl-[acp] => (3R)-3-Hydroxypalmitoyl-[acyl-carrier protein]. (3R)-3-Hydroxypalmitoyl-[acyl-carrier protein] + NADP+ <=> 3-Oxohexadecanoyl-[acp] + NADPH + H+ (R04543, EC 1.1.1.100). Catalysed by 3-oxoacyl-[acyl-carrier protein] reductase: fabG, CO695_12740.
Step 27: (3R)-3-Hydroxypalmitoyl-[acyl-carrier protein] => trans-Hexadec-2-enoyl-[acp]. (3R)-3-Hydroxypalmitoyl-[acyl-carrier protein] <=> trans-Hexadec-2-enoyl-[acp] + H2O (R04544, EC 4.2.1.59). Catalysed by 3-hydroxyacyl-[acyl-carrier protein] dehydratase / trans-2-decenoyl-[acyl-carrier protein] isomerase: CO695_17230; 3-hydroxyacyl-[acyl-carrier-protein] dehydratase: fabZ.
Step 28: trans-Hexadec-2-enoyl-[acp] => Hexadecanoyl-[acp]. Hexadecanoyl-[acp] + NAD+ <=> trans-Hexadec-2-enoyl-[acp] + NADH + H+ (R04969, EC 1.3.1.9). Catalysed by enoyl-[acyl-carrier protein] reductase / trans-2-enoyl-CoA reductase (NAD+): CO695_16265.

[beta-Oxidation (module M00087, complete in this genome)]
Step 1: Palmitoyl-CoA => trans-Hexadec-2-enoyl-CoA. Palmitoyl-CoA + FAD <=> trans-Hexadec-2-enoyl-CoA + FADH2 (R01279, EC 1.3.99.-). Catalysed by acyl-CoA dehydrogenase: fadE (CO695_00415).
Step 2: trans-Hexadec-2-enoyl-CoA <=> (S)-3-Hydroxyhexadecanoyl-CoA. (S)-3-Hydroxyhexadecanoyl-CoA <=> trans-Hexadec-2-enoyl-CoA + H2O (R04738, EC 4.2.1.17). Catalysed by enoyl-CoA hydratase: CO695_03790; 3-hydroxyacyl-CoA dehydrogenase / enoyl-CoA hydratase / 3-hydroxybutyryl-CoA epimerase: CO695_11510; 3-hydroxyacyl-CoA dehydrogenase / enoyl-CoA hydratase / 3-hydroxybutyryl-CoA epimerase / enoyl-CoA isomerase: CO695_01990.
Step 3: (S)-3-Hydroxyhexadecanoyl-CoA <=> 3-Oxopalmitoyl-CoA. (S)-3-Hydroxyhexadecanoyl-CoA + NAD+ <=> 3-Oxopalmitoyl-CoA + NADH + H+ (R04737, EC 1.1.1.35). Catalysed by 3-hydroxyacyl-CoA dehydrogenase / enoyl-CoA hydratase / 3-hydroxybutyryl-CoA epimerase: CO695_11510; 3-hydroxyacyl-CoA dehydrogenase / enoyl-CoA hydratase / 3-hydroxybutyryl-CoA epimerase / enoyl-CoA isomerase: CO695_01990.
Step 4: 3-Oxopalmitoyl-CoA <=> Tetradecanoyl-CoA + Acetyl-CoA. Tetradecanoyl-CoA + Acetyl-CoA <=> CoA + 3-Oxopalmitoyl-CoA (R03991, EC 2.3.1.16). Catalysed by acetyl-CoA acyltransferase: CO695_01995, fadI (CO695_11505).
Step 5: Tetradecanoyl-CoA => trans-Tetradec-2-enoyl-CoA. Tetradecanoyl-CoA + FAD <=> trans-Tetradec-2-enoyl-CoA + FADH2 (R03990, EC 1.3.99.-). Catalysed by acyl-CoA dehydrogenase: fadE.
Step 6: trans-Tetradec-2-enoyl-CoA <=> (S)-3-Hydroxytetradecanoyl-CoA. (S)-3-Hydroxytetradecanoyl-CoA <=> trans-Tetradec-2-enoyl-CoA + H2O (R04740, EC 4.2.1.17). Catalysed by enoyl-CoA hydratase: CO695_03790; 3-hydroxyacyl-CoA dehydrogenase / enoyl-CoA hydratase / 3-hydroxybutyryl-CoA epimerase: CO695_11510; 3-hydroxyacyl-CoA dehydrogenase / enoyl-CoA hydratase / 3-hydroxybutyryl-CoA epimerase / enoyl-CoA isomerase: CO695_01990.
Step 7: (S)-3-Hydroxytetradecanoyl-CoA <=> 3-Oxotetradecanoyl-CoA. (S)-3-Hydroxytetradecanoyl-CoA + NAD+ <=> 3-Oxotetradecanoyl-CoA + NADH (R04739, EC 1.1.1.35). Catalysed by 3-hydroxyacyl-CoA dehydrogenase / enoyl-CoA hydratase / 3-hydroxybutyryl-CoA epimerase: CO695_11510; 3-hydroxyacyl-CoA dehydrogenase / enoyl-CoA hydratase / 3-hydroxybutyryl-CoA epimerase / enoyl-CoA isomerase: CO695_01990.
Step 8: 3-Oxotetradecanoyl-CoA <=> Lauroyl-CoA + Acetyl-CoA. Lauroyl-CoA + Acetyl-CoA <=> CoA + 3-Oxotetradecanoyl-CoA (R03858, EC 2.3.1.16). Catalysed by acetyl-CoA acyltransferase: CO695_01995, fadI.
Step 9: Lauroyl-CoA => 2-trans-Dodecenoyl-CoA. Lauroyl-CoA + FAD <=> 2-trans-Dodecenoyl-CoA + FADH2 (R03857, EC 1.3.99.-). Catalysed by acyl-CoA dehydrogenase: fadE.
Step 10: 2-trans-Dodecenoyl-CoA <=> (S)-3-Hydroxydodecanoyl-CoA. (S)-3-Hydroxydodecanoyl-CoA <=> 2-trans-Dodecenoyl-CoA + H2O (R04170, EC 4.2.1.17). Catalysed by enoyl-CoA hydratase: CO695_03790; 3-hydroxyacyl-CoA dehydrogenase / enoyl-CoA hydratase / 3-hydroxybutyryl-CoA epimerase: CO695_11510; 3-hydroxyacyl-CoA dehydrogenase / enoyl-CoA hydratase / 3-hydroxybutyryl-CoA epimerase / enoyl-CoA isomerase: CO695_01990.
Step 11: (S)-3-Hydroxydodecanoyl-CoA <=> 3-Oxododecanoyl-CoA. (S)-3-Hydroxydodecanoyl-CoA + NAD+ <=> 3-Oxododecanoyl-CoA + NADH + H+ (R04741, EC 1.1.1.35). Catalysed by 3-hydroxyacyl-CoA dehydrogenase / enoyl-CoA hydratase / 3-hydroxybutyryl-CoA epimerase: CO695_11510; 3-hydroxyacyl-CoA dehydrogenase / enoyl-CoA hydratase / 3-hydroxybutyryl-CoA epimerase / enoyl-CoA isomerase: CO695_01990.
Step 12: 3-Oxododecanoyl-CoA <=> Decanoyl-CoA + Acetyl-CoA. Decanoyl-CoA + Acetyl-CoA <=> CoA + 3-Oxododecanoyl-CoA (R04742, EC 2.3.1.16). Catalysed by acetyl-CoA acyltransferase: CO695_01995, fadI.
Step 13: Decanoyl-CoA => trans-Dec-2-enoyl-CoA. Decanoyl-CoA + FAD <=> trans-Dec-2-enoyl-CoA + FADH2 (R04754, EC 1.3.99.-). Catalysed by acyl-CoA dehydrogenase: fadE.
Step 14: trans-Dec-2-enoyl-CoA <=> (S)-Hydroxydecanoyl-CoA. (S)-Hydroxydecanoyl-CoA <=> trans-Dec-2-enoyl-CoA + H2O (R04744, EC 4.2.1.17). Catalysed by enoyl-CoA hydratase: CO695_03790; 3-hydroxyacyl-CoA dehydrogenase / enoyl-CoA hydratase / 3-hydroxybutyryl-CoA epimerase: CO695_11510; 3-hydroxyacyl-CoA dehydrogenase / enoyl-CoA hydratase / 3-hydroxybutyryl-CoA epimerase / enoyl-CoA isomerase: CO695_01990.
Step 15: (S)-Hydroxydecanoyl-CoA <=> 3-Oxodecanoyl-CoA. Reaction R04743. No gene is listed for this step.
Step 16: 3-Oxodecanoyl-CoA <=> Octanoyl-CoA + Acetyl-CoA. Octanoyl-CoA + Acetyl-CoA <=> CoA + 3-Oxodecanoyl-CoA (R03778, EC 2.3.1.16). Catalysed by acetyl-CoA acyltransferase: CO695_01995, fadI.
Step 17: Octanoyl-CoA => trans-Oct-2-enoyl-CoA. Octanoyl-CoA + FAD <=> trans-Oct-2-enoyl-CoA + FADH2 (R03777, EC 1.3.99.-). Catalysed by acyl-CoA dehydrogenase: fadE.
Step 18: trans-Oct-2-enoyl-CoA <=> (S)-3-Hydroxyoctanoyl-CoA. (S)-3-Hydroxyoctanoyl-CoA <=> trans-Oct-2-enoyl-CoA + H2O (R04746, EC 4.2.1.17). Catalysed by enoyl-CoA hydratase: CO695_03790; 3-hydroxyacyl-CoA dehydrogenase / enoyl-CoA hydratase / 3-hydroxybutyryl-CoA epimerase: CO695_11510; 3-hydroxyacyl-CoA dehydrogenase / enoyl-CoA hydratase / 3-hydroxybutyryl-CoA epimerase / enoyl-CoA isomerase: CO695_01990.
Step 19: (S)-3-Hydroxyoctanoyl-CoA <=> 3-Oxooctanoyl-CoA. (S)-3-Hydroxyoctanoyl-CoA + NAD+ <=> 3-Oxooctanoyl-CoA + NADH + H+ (R04745, EC 1.1.1.35). Catalysed by 3-hydroxyacyl-CoA dehydrogenase / enoyl-CoA hydratase / 3-hydroxybutyryl-CoA epimerase: CO695_11510; 3-hydroxyacyl-CoA dehydrogenase / enoyl-CoA hydratase / 3-hydroxybutyryl-CoA epimerase / enoyl-CoA isomerase: CO695_01990.
Step 20: 3-Oxooctanoyl-CoA <=> Hexanoyl-CoA + Acetyl-CoA. Hexanoyl-CoA + Acetyl-CoA <=> CoA + 3-Oxooctanoyl-CoA (R04747, EC 2.3.1.16). Catalysed by acetyl-CoA acyltransferase: CO695_01995, fadI.
Step 21: Hexanoyl-CoA => trans-Hex-2-enoyl-CoA. Hexanoyl-CoA + FAD <=> trans-Hex-2-enoyl-CoA + FADH2 (R04751, EC 1.3.99.-). Catalysed by acyl-CoA dehydrogenase: fadE.
Step 22: trans-Hex-2-enoyl-CoA <=> (S)-Hydroxyhexanoyl-CoA. (S)-Hydroxyhexanoyl-CoA <=> trans-Hex-2-enoyl-CoA + H2O (R04749, EC 4.2.1.17). Catalysed by enoyl-CoA hydratase: CO695_03790; 3-hydroxyacyl-CoA dehydrogenase / enoyl-CoA hydratase / 3-hydroxybutyryl-CoA epimerase: CO695_11510; 3-hydroxyacyl-CoA dehydrogenase / enoyl-CoA hydratase / 3-hydroxybutyryl-CoA epimerase / enoyl-CoA isomerase: CO695_01990.
Step 23: (S)-Hydroxyhexanoyl-CoA <=> 3-Oxohexanoyl-CoA. (S)-Hydroxyhexanoyl-CoA + NAD+ <=> 3-Oxohexanoyl-CoA + NADH + H+ (R04748, EC 1.1.1.35). Catalysed by 3-hydroxyacyl-CoA dehydrogenase / enoyl-CoA hydratase / 3-hydroxybutyryl-CoA epimerase: CO695_11510; 3-hydroxyacyl-CoA dehydrogenase / enoyl-CoA hydratase / 3-hydroxybutyryl-CoA epimerase / enoyl-CoA isomerase: CO695_01990.
Step 24: 3-Oxohexanoyl-CoA <=> Butanoyl-CoA + Acetyl-CoA. Acetyl-CoA + Butanoyl-CoA <=> CoA + 3-Oxohexanoyl-CoA (R01177, EC 2.3.1.16). Catalysed by acetyl-CoA acyltransferase: CO695_01995, fadI.
Step 25: Butanoyl-CoA <=> Crotonoyl-CoA. Butanoyl-CoA + FAD <=> FADH2 + Crotonoyl-CoA (R01175, EC 1.3.99.-). Catalysed by acyl-CoA dehydrogenase: fadE.
Step 26: Crotonoyl-CoA <=> (S)-3-Hydroxybutanoyl-CoA. (S)-3-Hydroxybutanoyl-CoA <=> Crotonoyl-CoA + H2O (R03026, EC 4.2.1.17). Catalysed by enoyl-CoA hydratase: CO695_03790; 3-hydroxyacyl-CoA dehydrogenase / enoyl-CoA hydratase / 3-hydroxybutyryl-CoA epimerase: CO695_11510; 3-hydroxyacyl-CoA dehydrogenase / enoyl-CoA hydratase / 3-hydroxybutyryl-CoA epimerase / enoyl-CoA isomerase: CO695_01990.
Step 27: (S)-3-Hydroxybutanoyl-CoA <=> Acetoacetyl-CoA. (S)-3-Hydroxybutanoyl-CoA + NAD+ <=> Acetoacetyl-CoA + NADH + H+ (R01975, EC 1.1.1.35). Catalysed by 3-hydroxyacyl-CoA dehydrogenase / enoyl-CoA hydratase / 3-hydroxybutyryl-CoA epimerase: CO695_11510; 3-hydroxyacyl-CoA dehydrogenase / enoyl-CoA hydratase / 3-hydroxybutyryl-CoA epimerase / enoyl-CoA isomerase: CO695_01990.
Step 28: Acetoacetyl-CoA <=> Acetyl-CoA. 2 Acetyl-CoA <=> CoA + Acetoacetyl-CoA (R00238, EC 2.3.1.16). Catalysed by acetyl-CoA acyltransferase: CO695_01995, fadI.

[Fatty acid biosynthesis, initiation (module M00082, complete in this genome)]
Step 1: Acetyl-CoA => Malonyl-CoA. ATP + Acetyl-CoA + HCO3- <=> ADP + Orthophosphate + Malonyl-CoA (R00742, EC 6.4.1.2). Catalysed by acetyl-CoA carboxylase, biotin carboxylase subunit: accC (CO695_07450); acetyl-CoA carboxylase carboxyl transferase subunit alpha: CO695_08775, CO695_14805; acetyl-CoA carboxylase carboxyl transferase subunit beta: CO695_11670; acetyl-CoA carboxylase biotin carboxyl carrier protein: accB (CO695_07455); acetyl-CoA/propionyl-CoA/long-chain acyl-CoA carboxylase, biotin carboxylase, biotin carboxyl carrier protein: CO695_12255.
Step 2: Malonyl-CoA => Malonyl-[acyl-carrier protein]. Malonyl-CoA + Acyl-carrier protein <=> CoA + Malonyl-[acyl-carrier protein] (R01626, EC 2.3.1.39). Catalysed by [acyl-carrier-protein] S-malonyltransferase: fabD (CO695_12595).
Step 3: From the substrate of step 1: Acetyl-CoA => Acetyl-[acyl-carrier protein]. Reaction R01624. No gene is listed for this step.
Step 4: Acetyl-[acyl-carrier protein] + Malonyl-[acyl-carrier protein] => Acetoacetyl-[acp]. Reaction R04355 (CO695_11585, fabF), as in step 1 of module M00083.
- Alternative to steps 3-4: Acetyl-CoA + Malonyl-[acyl-carrier protein] => Acetoacetyl-[acp]. Acetyl-CoA + Malonyl-[acyl-carrier protein] <=> Acetoacetyl-[acp] + CoA + CO2 (R10707, EC 2.3.1.180). Catalysed by 3-oxoacyl-[acyl-carrier-protein] synthase III: CO695_03720, CO695_07000, CO695_12590, CO695_16995.

[Further reactions]
- Hexadecanoic acid => Palmitoyl-CoA. ATP + Hexadecanoic acid + CoA <=> AMP + Palmitoyl-CoA + Diphosphate (R01280, EC 6.2.1.3). Catalysed by long-chain-fatty-acid---CoA ligase: CO695_09915, CO695_15075.
- Hexadecanoyl-[acp] => 3-Oxostearoyl-[acp]. Hexadecanoyl-[acp] + Malonyl-[acyl-carrier protein] <=> 3-Oxostearoyl-[acp] + Acyl-carrier protein + CO2 (R07762, EC 2.3.1.179, 2.3.1.41). Catalysed by 3-oxoacyl-[acyl-carrier-protein] synthase I: CO695_11585; 3-oxoacyl-[acyl-carrier-protein] synthase II: fabF.
- 3-Oxostearoyl-[acp] => (3R)-3-Hydroxyoctadecanoyl-[acyl-carrier protein]. 3-Oxostearoyl-[acp] + NADPH + H+ <=> (3R)-3-Hydroxyoctadecanoyl-[acyl-carrier protein] + NADP+ (R07763, EC 1.1.1.100). Catalysed by 3-oxoacyl-[acyl-carrier protein] reductase: fabG, CO695_12740.
- (3R)-3-Hydroxyoctadecanoyl-[acyl-carrier protein] => (2E)-Octadecenoyl-[acp]. (3R)-3-Hydroxyoctadecanoyl-[acyl-carrier protein] <=> (2E)-Octadecenoyl-[acp] + H2O (R07764, EC 2.3.1.-, 4.2.1.-). Catalysed by 3-hydroxyacyl-[acyl-carrier-protein] dehydratase: fabZ.

[Modules complete in this genome]
- beta-Oxidation, acyl-CoA synthesis (M00086)
- Fatty acid biosynthesis, initiation (M00082)
- Fatty acid biosynthesis, elongation (M00083)
- beta-Oxidation (M00087)
